AGORA2 Enterococcus faecalis Com1: Lysine metabolism
Organism: Enterococcus faecalis Com1
7 reactions and 6 genes.

reaction | equation | compartment | EC | gene rule | PMID
4HTHDS: 4-hydroxy-tetrahydrodipicolinate synthase | L-Aspartate 4-semialdehyde + Pyruvate ⇌ 4-hydroxy-tetrahydrodipicolinate + H2O + H+ | cytosol | - | 1158671.3.1199.peg | -
4HTHDR: 4-hydroxy-tetrahydrodipicolinate reductase | 4-hydroxy-tetrahydrodipicolinate + H+ + NADH ⇌ H2O + NAD+ + 2,3,4,5-Tetrahydrodipicolinate | cytosol | - | 1158671.3.1485.peg | -
26DAPLLATi: L,L-diaminopimelate aminotransferase (irreversible) | L-glutamate + H2O + H+ + 2,3,4,5-Tetrahydrodipicolinate → LL-2,6-Diaminoheptanedioate + 2-Oxoglutarate | cytosol | - | 1158671.3.1149.peg | -
DAPE: diaminopimelate epimerase | LL-2,6-Diaminoheptanedioate ⇌ meso-2,6-Diaminoheptanedioate | cytosol | 5.1.1.7 | UO1_RS05865 | -
ACEDIPIT: Acetyl-L,L-diaminopimelate aminotransferase | 2-Oxoglutarate + N6-Acetyl-LL-2,6-diaminoheptanedioate ⇌ N Acetyl L 2 amino 6 oxopimelate + L-glutamate | cytosol | 2.6.1.- | 1158671.3.1150.peg | -
DAPDAi: N-acetyl-L,L-diaminopimelate deacetylase irreversible | H2O + N6-Acetyl-LL-2,6-diaminoheptanedioate → LL-2,6-Diaminoheptanedioate + Acetate | cytosol | - | 1158671.3.449_17.peg | -
LYSDC: lysine decarboxylase | H+ + L-lysine → 1,5-Diaminopentane + CO2 | cytosol | 4.1.1.18 | - | -